ectoine degradation in an organism that the file does not name
Subsystem of halo_metacyc_kegg (Halo-GEM), a genome-scale metabolic model of an organism that the file does not name. It holds 4 reactions and 4 genes.

1. ectoine hydrolase, EC 3.5.4.44
   ectoine + H2O => (2S)-2-acetamido-4-aminobutanoate  (system)
   Genes: TD01GL002975

2. N2-acetyl-L-2,4-diaminobutanoate deacetylase, EC 3.5.1.125
   (2S)-2-acetamido-4-aminobutanoate + H2O => acetate + L-2,4-diaminobutanoate  (system)
   Genes: TD01GL002974

3. diaminobutyrate aminotransferase;diaminobutyratemdash2-oxoglutarate transaminase;L-2,4-diaminobutyrate:2-ketoglutarate 4-aminotransferase;diaminobutyrate--2-oxoglutarate transaminase;diaminobutyrate-2-oxoglutarate transaminase;L-2,4-diaminobutyrate aminotransferase, EC 2.6.1.76
   2-oxoglutarate + L-2,4-diaminobutanoate <=> L-glutamate + L-aspartate 4-semialdehyde  (system)
   Genes: TD01GL001858

4. aspartate-semialdehyde dehydrogenase (non-phosphorylating)
   L-aspartate 4-semialdehyde + NAD+ + H2O => L-aspartate + NADH + 2 H+  (system)
   Genes: TD01GL002968

Genes: TD01GL001858, TD01GL002975, TD01GL002968, TD01GL002974